Organism: Alcaligenes faecalis
Category: Metabolite Pathway / Metabolic
Propagated by homology from SMP0653536

Summary
The metabolism of 1-Acyl-sn-glycero-3-phosphoethanolamine compounds represents a tightly coordinated sequence of biosynthetic and degradative processes that connect lipid metabolism with central carbon pathways such as glycolysis. The pathway typically begins with the formation of glycerol 3-phosphate, generated through the NADPH-dependent reduction of dihydroxyacetone phosphate (DHAP) by glycerol-3-phosphate dehydrogenase, linking the lipid pathway to glycolytic intermediates. This glycerol 3-phosphate then serves as a foundational scaffold for phospholipid biosynthesis. In the first acylation step, glycerol-3-phosphate acyltransferase transfers an acyl group from a corresponding acyl-CoA (such as lauroyl-, myristoyl-, or palmitoyl-CoA) to the sn-1 position, producing a lysophosphatidic acid (LysoPA) species. A second acyl chain, typically unsaturated, is added at the sn-2 position by 1-acylglycerol-3-phosphate O-acyltransferase, forming a fully acylated phosphatidic acid (PA). This PA is then activated by CDP-diglyceride synthetase using cytidine triphosphate (CTP) to yield CDP-diacylglycerol (CDP-DG), a key intermediate in the biosynthesis of phospholipids. Through the action of phosphatidylserine synthase, L-serine is incorporated to form phosphatidylserine (PS), which is subsequently decarboxylated by phosphatidylserine decarboxylase to produce phosphatidylethanolamine (PE). This PE can then undergo N-acylation of its ethanolamine headgroup, catalyzed by phospholipase A1, which transfers an additional acyl group (often saturated) from an acyl-CoA to form 1-Acyl-sn-glycero-3-phosphoethanolamine (N-acyl-PE). At this point, the N-acyl-PE molecule may function as a membrane-associated signaling or structural lipid. However, it can also be routed back into central metabolism. Glycerophosphoryl diester phosphodiesterase hydrolyzes the compound to yield 1-acyl-sn-glycerol 3-phosphate, ethanolamine, and a proton. The liberated ethanolamine is further catabolized by ethanolamine ammonia-lyase, which converts it into acetaldehyde and ammonia. Acetaldehyde is then oxidized by acetaldehyde dehydrogenase in the presence of NAD⁺ and Coenzyme A to form acetyl-CoA, a core metabolic intermediate that feeds directly into the TCA cycle or glycolysis via the acetyl-CoA.

Pathway: 2-Acyl-sn-glycero-3-phosphoglycerol (N-C16:0) metabolism (SMP0695006)